One subsystem of Path2Models BMID000000140818, a genome-scale metabolic model of Bacillus cereus (strain Q1): 2 reactions and 4 genes.
The model assigns no subsystems; reactions are grouped by the KEGG pathway of their KEGG reaction, so a group may be only a fragment of its pathway. Arrows are two-way because the pipeline did not curate directions.

- H2O + penicillin <-> 6-aminopenicillanic acid zwitterion + fatty acid anion in the intracellular. Penicillin amidohydrolase (EC 3.5.1.11), encoded by BCQ_3080 or MetaCyc_GJ7M_3067_MONOMER. KEGG R02170.
- H2O + penicillin <-> penicilloic acid in the intracellular. Penicillin hydrolase (EC 3.5.2.6), encoded by BCQ_2417 or BCQ_3246. KEGG R06363.

Subsystem: Penicillin and cephalosporin biosynthesis